One subsystem of iJL208 with inactive CHTNDAe (jclachance/iJL208), a genome-scale metabolic model of an organism or community that the file does not name: 5 reactions and 3 genes.

reaction | equation | compartment | EC | gene rule | PMID
Dihydrofolate reductase | 7,8-Dihydrofolate + NADP+ ⇌ Folate + NADPH | cytosol | - | Mfl383 | -
Aminomethyltransferase | 5-Formyltetrahydrofolate + H+ ⇌ H2O + 5,10-Methenyltetrahydrofolate | cytosol | 2.1.2.10 | - | -
methenyltetrahydrofolate cyclohydrolase | H2O + 5,10-Methenyltetrahydrofolate ⇌ 10-Formyltetrahydrofolate + H+ | cytosol | 1.5.1.15, 3.5.4.9 | Mfl167 | -
methylenetetrahydrofolate dehydrogenase (NADP) | 5,10-Methylenetetrahydrofolate + NADP+ ⇌ 5,10-Methenyltetrahydrofolate + NADPH | cytosol | 1.5.1.5 | Mfl167 | -
5-formethyltetrahydrofolate cyclo-ligase | 5-Formyltetrahydrofolate + ATP → ADP + 5,10-Methenyltetrahydrofolate + Phosphate | cytosol | 6.3.3.2 | Mfl250 | -

Genes: Mfl383, Mfl250, Mfl167

Subsystem: Folate Metabolism